One subsystem of bin25.fa_assembly.RAST.mdl (vicru93/Community-scale-metabolic-modelling-in-AD), a genome-scale metabolic model of an organism or community that the file does not name: 13 reactions and 51 genes.
The model file names no subsystems; reactions are grouped by the subsystem or pathway that their identifiers have in BiGG, VMH, KEGG or MetaCyc, so a group may be only a fragment of its pathway.

- H2O + O2 + L-Aspartate → NH3 + H2O2 + Oxaloacetate in the cytosol. L-Aspartic acid:oxygen oxidoreductase (deaminating) (EC 1.4.3.16, 1.4.3.2), encoded by bin25.fa_assembly.RAST.CDS.346_mRNA and bin25.fa_assembly.RAST.CDS.346. Rhea 19028; KEGG R00357; MetaNetX MNXR96088.
- 2-Oxoglutarate + L-Aspartate ⇌ L-Glutamate + Oxaloacetate in the cytosol. L-Aspartate:2-oxoglutarate aminotransferase (EC 2.6.1.1), encoded by (bin25.fa_assembly.RAST.CDS.847 and bin25.fa_assembly.RAST.CDS.2491_mRNA and bin25.fa_assembly.RAST.CDS.2491) or bin25.fa_assembly.RAST.CDS.847 or bin25.fa_assembly.RAST.CDS.2484. Rhea 21827; KEGG R00355; MetaNetX MNXR96079.
- L-Glutamine + D-fructose-6-phosphate ⇌ L-Glutamate + D-Glucosamine phosphate in the cytosol. L-glutamine:D-fructose-6-phosphate isomerase (deaminating) (EC 2.6.1.16), encoded by bin25.fa_assembly.RAST.CDS.1280_mRNA and bin25.fa_assembly.RAST.CDS.1280 and bin25.fa_assembly.RAST.CDS.1281 and bin25.fa_assembly.RAST.CDS.1281_mRNA. Rhea 13238, 13240; KEGG R00768; MetaNetX MNXR138476.
- H2O + NAD + L-Glutamate ⇌ NADH + NH3 + 2-Oxoglutarate + H+ in the cytosol. L-Glutamate:NAD+ oxidoreductase (deaminating) (EC 1.4.1.4, 1.4.1.2, 1.4.1.3), encoded by bin25.fa_assembly.RAST.CDS.1741. Rhea 15136; KEGG R00243; MetaNetX MNXR100085.
- H2O + NADP + L-Glutamate ⇌ NADPH + NH3 + 2-Oxoglutarate + H+ in the cytosol. L-Glutamate:NADP+ oxidoreductase (deaminating) (EC 1.4.1.4, 1.4.1.3), encoded by (bin25.fa_assembly.RAST.CDS.1739_mRNA and bin25.fa_assembly.RAST.CDS.1741 and bin25.fa_assembly.RAST.CDS.1739) or (bin25.fa_assembly.RAST.CDS.1696_mRNA and bin25.fa_assembly.RAST.CDS.1696) or (bin25.fa_assembly.RAST.CDS.1697_mRNA and bin25.fa_assembly.RAST.CDS.1697 and bin25.fa_assembly.RAST.CDS.2174_mRNA and bin25.fa_assembly.RAST.CDS.2174). Rhea 11615; KEGG R00248; MetaNetX MNXR100086.
- NADP + 2 L-Glutamate ⇌ NADPH + 2-Oxoglutarate + L-Glutamine + H+ in the cytosol. L-Glutamate:NADP+ oxidoreductase (transaminating) (EC 1.4.1.13), encoded by bin25.fa_assembly.RAST.CDS.1697_mRNA and bin25.fa_assembly.RAST.CDS.1696 and bin25.fa_assembly.RAST.CDS.2174_mRNA and bin25.fa_assembly.RAST.CDS.1696_mRNA and bin25.fa_assembly.RAST.CDS.1697 and bin25.fa_assembly.RAST.CDS.2174. Rhea 15503, 11613; KEGG R00114; MetaNetX MNXR100291.
- H2O + ATP + L-Aspartate + L-Glutamine → PPi + AMP + L-Glutamate + 2 H+ + L-Asparagine in the cytosol. L-aspartate:L-glutamine amido-ligase (AMP-forming) (EC 6.3.5.4), encoded by bin25.fa_assembly.RAST.CDS.1690. Rhea 12231, 12229; KEGG R00578; MetaNetX MNXR96059.
- ATP + NH3 + L-Glutamate → ADP + Phosphate + L-Glutamine + H+ in the cytosol. L-Glutamate:ammonia ligase (ADP-forming) (EC 6.3.1.2), encoded by bin25.fa_assembly.RAST.CDS.2266_mRNA and bin25.fa_assembly.RAST.CDS.1152_mRNA and bin25.fa_assembly.RAST.CDS.2266 and bin25.fa_assembly.RAST.CDS.149 and bin25.fa_assembly.RAST.CDS.1699 and bin25.fa_assembly.RAST.CDS.1699_mRNA and bin25.fa_assembly.RAST.CDS.149_mRNA and bin25.fa_assembly.RAST.CDS.1152. Rhea 16172; KEGG R00253; MetaNetX MNXR100024.
- H2O + L-Glutamine → NH3 + L-Glutamate in the cytosol. L-Glutamine amidohydrolase (EC 6.3.5.4, 3.5.1.2, 3.5.1.38, 6.3.5.5), encoded by bin25.fa_assembly.RAST.CDS.1694 and bin25.fa_assembly.RAST.CDS.1693 and bin25.fa_assembly.RAST.CDS.2736_mRNA and bin25.fa_assembly.RAST.CDS.304 and bin25.fa_assembly.RAST.CDS.2737_mRNA and bin25.fa_assembly.RAST.CDS.1693_mRNA and bin25.fa_assembly.RAST.CDS.1695 and bin25.fa_assembly.RAST.CDS.2737 and bin25.fa_assembly.RAST.CDS.304_mRNA and bin25.fa_assembly.RAST.CDS.1694_mRNA and bin25.fa_assembly.RAST.CDS.2736. Rhea 15890, 15892; KEGG R00256; MetaNetX MNXR100030.
- L-Aspartate ⇌ D-Aspartate in the cytosol. aspartate racemase (EC 5.1.1.13), encoded by bin25.fa_assembly.RAST.CDS.1023_mRNA and bin25.fa_assembly.RAST.CDS.1599_mRNA and bin25.fa_assembly.RAST.CDS.1599 and bin25.fa_assembly.RAST.CDS.1023. Rhea 14976; KEGG R00491; MetaNetX MNXR96097.
- H2O + 2 ATP + CO2 + NH3 → 2 ADP + Phosphate + 3 H+ + Carbamoylphosphate in the cytosol. Carbon-dioxide:ammonia ligase (ADP-forming,carbamate-phosphorylating) (EC 6.3.4.16), encoded by bin25.fa_assembly.RAST.CDS.1413_mRNA and bin25.fa_assembly.RAST.CDS.1413. Rhea 10627; KEGG R00149; MetaNetX MNXR96884.
- ATP + L-Aspartate + Citrulline → PPi + AMP + 2 H+ + L-Argininosuccinate in the cytosol. L-Citrulline:L-aspartate ligase (AMP-forming) (EC 6.3.4.5), encoded by bin25.fa_assembly.RAST.CDS.1689_mRNA and bin25.fa_assembly.RAST.CDS.1689. Rhea 10933, 10935; KEGG R01954; MetaNetX MNXR141914, MNXR95949.
- L-Argininosuccinate ⇌ L-Arginine + Fumarate in the cytosol. 2-(Nomega-L-arginino)succinate arginine-lyase (fumarate-forming) (EC 4.3.2.1), encoded by bin25.fa_assembly.RAST.CDS.1871 and bin25.fa_assembly.RAST.CDS.1688 and bin25.fa_assembly.RAST.CDS.1688_mRNA and bin25.fa_assembly.RAST.CDS.1871_mRNA. Rhea 24023; KEGG R01086; MetaNetX MNXR95948.

Subsystem: Alanine, aspartate and glutamate metabolism